De Novo Triacylglycerol Biosynthesis TG(16:1(9Z)/18:0/20:0) (SMP0015966, PW016841)

Organism: Homo sapiens
Category: Metabolic

Description
A triglyceride (TG, triacylglycerol, TAG, or triacylglyceride) is an ester derived from glycerol and three fatty acids. Triglycerides are the main constituents of body fat in humans and other animals, as well as vegetable fat. They are also present in the blood to enable the bidirectional transference of adipose fat and blood glucose from the liver, and are a major component of human skin oils. (Wikipedia) De novo biosynthesis of triglycerides is also known as the phosphatidic acid pathway, and it is mainly associated with the liver and adipose tissue. All membrane-localized enzymes are coloured dark green in the image. First, dihydroxyacetone phosphate (or glycerone phosphate) from glycolysis is used by the cytosolic enzyme glycerol-3-phosphate dehydrogenase [NAD(+)] to synthesize sn-glycerol 3-phosphate. Second, the mitochondrial outer membrane enzyme glycerol-3-phosphate acyltransferase esterifies an acyl-group to the sn-1 position of sn-glycerol 3-phosphate to form 1-acyl-sn-glycerol 3-phosphate (lysophosphatidic acid or LPA). The next three steps are localized to the endoplasmic reticulum membrane. The enzyme 1-acyl-sn-glycerol-3-phosphate acyltransferase converts LPA into phosphatidic acid (1,2-diacyl-sn-glycerol 3-phosphate) by esterifying an acyl-group to the sn-2 position of the glycerol backbone. Next, magnesium-dependent phosphatidate phosphatase catalyzes the conversion of phosphatidic acid into diacylglycerol. Last, the enzyme diacylglycerol O-acyltransferase synthesizes triacylglycerol from diacylglycerol and a fatty acyl-CoA.

Steps
1. NADH + Dihydroxyacetone phosphate + Hydrogen Ion => NAD + Glycerol 3-phosphate; catalysed by Glycerol-3-phosphate dehydrogenase [NAD(+)], cytoplasmic (GPD1)
2. Palmitoleyl-CoA + Glycerol 3-phosphate => Coenzyme A + LPA(16:1(9Z)/0:0); catalysed by Glycerol-3-phosphate acyltransferase 1, mitochondrial (GPAM)
3. Stearoyl-CoA + LPA(16:1(9Z)/0:0) => Coenzyme A + PA(16:1(9Z)/18:0); catalysed by 1-acyl-sn-glycerol-3-phosphate acyltransferase alpha (AGPAT1)
4. PA(16:1(9Z)/18:0) + Water => Phosphate + DG(16:1(9Z)/18:0/0:0); catalysed by Phosphatidate phosphatase LPIN1 (LPIN1)
5. Eicosanoyl-CoA + DG(16:1(9Z)/18:0/0:0) => Coenzyme A + TG(16:1(9Z)/18:0/20:0)[iso6]; catalysed by Diacylglycerol O-acyltransferase 1 (DGAT1)

Linked pathways
Glycolysis via Dihydroxyacetone phosphate

Proteins
Glycerol-3-phosphate acyltransferase 1, mitochondrial (GPAM, Q9HCL2); Glycerol-3-phosphate dehydrogenase [NAD(+)], cytoplasmic (GPD1, P21695); 1-acyl-sn-glycerol-3-phosphate acyltransferase alpha (AGPAT1, Q99943); Diacylglycerol O-acyltransferase 1 (DGAT1, O75907); Phosphatidate phosphatase LPIN1 (LPIN1, Q14693)

Metabolites
Coenzyme A; DG(16:1(9Z)/18:0/0:0); Dihydroxyacetone phosphate; Eicosanoyl-CoA; Glycerol 3-phosphate; Hydrogen Ion; LPA(16:1(9Z)/0:0); NAD; NADH; PA(16:1(9Z)/18:0); Palmitoleyl-CoA; Phosphate; Stearoyl-CoA; TG(16:1(9Z)/18:0/20:0)[iso6]; Water

References
PMID 18238778, PMID 21873652, PMID 16214399, PMID 8944226, PMID 24549054, PMID 7772607, PMID 14702039, PMID 17974005